GCA_003697165.2 (dienerlab/2026_strain_course): 3,6-anhydro-alpha-L-galactopyranose degradation
Organism: an organism or community that the file does not name
6 reactions and 4 genes.

reaction | equation | compartment | EC | gene rule | PMID
ATP:2-dehydro-3-deoxy-D-gluconate 6-phosphotransferase | ATP + 2-keto-3-deoxygluconate -> H+ + ADP + 2-Keto-3-deoxy-6-phosphogluconate | cytosol | 2.7.1.178, 2.7.1.45 | CP033092_2_179 | -
2-dehydro-3-deoxy-D-gluconate-6-phosphate D-glyceraldehyde-3-phosphate-lyase | 2-Keto-3-deoxy-6-phosphogluconate <-> Pyruvate + Glyceraldehyde3-phosphate | cytosol | 4.1.2.55, 4.1.2.14 | CP033092_2_2044 | -
2-dehydro-3-deoxy-D-galactonate-6-phosphate D-glyceraldehyde-3-phosphate-lyase (pyruvate-forming) | 2-Dehydro-3-deoxy-D-galactonate 6-phosphate <-> Pyruvate + Glyceraldehyde3-phosphate | cytosol | 4.1.2.55, 4.1.2.14 | CP033092_2_2044 | -
D-4-Hydroxy-2-oxoglutarate glyoxylate-lyase | (2R)-2-hydroxy-4-oxopentanedioate <-> Pyruvate + Glyoxalate | cytosol | 4.1.2.55, 4.1.2.14 | CP033092_2_2044 | -
2-Dehydro-3-deoxy-D-gluconate:NAD+ 5-oxidoreductase | NAD + 2-keto-3-deoxygluconate <-> H+ + NADH + 2,5-Diketo-3-deoxy-D-gluconate | cytosol | 1.1.1.125 | CP033092_2_1034 or CP033092_2_936 | -
ATP:2-dehydro-3-deoxy-D-gluconate 6-phosphotransferase | ATP + 2-keto-3-deoxygluconate -> H+ + ADP + 2-Dehydro-3-deoxy-D-galactonate 6-phosphate | cytosol | 2.7.1.178, 2.7.1.45 | CP033092_2_179 | -

Genes: CP033092_2_2044, CP033092_2_179, CP033092_2_1034, CP033092_2_936